N10-formyl-tetrahydrofolate biosynthesis in Faecalibacterium prausnitzii
Subsystem of Generated by homology with MetaCyc database (JunGeng/Microbiota-D3), a genome-scale metabolic model of Faecalibacterium prausnitzii. It holds 3 reactions and 2 genes.

reaction | equation | compartment | EC | gene rule | PMID
cob(I)alamin-dependent methionine synthase | 5-METHYL-THF-GLU-N + L-homocysteine → L-methionine + H4PteGlun | system | 2.1.1.13 | WP_050762812.1 | -
NADP-dependent methylene tetrahydrofolate dehydrogenase;NADP+-dependent methylenetetrahydrofolate dehydrogenase;NADP-dependent methylenetetrahydrofolate dehydrogenase;5,10-methylenetetrahydrofolate:NADP+ oxidoreductase | (-)CH2H4folate + NADP+ ⇌ 5-10-METHENYL-THF-GLU-N + NADPH | system | 1.5.1.5 | WP_005931966.1 | -
methenyl tetrahydrofolate cyclohydrolase;methenyltetrahydrofolate cyclohydrolase;5,10-methenyltetrahydrofolate 5-hydrolase (decyclizing);5,10-methenyl-tetrahydropteroyl-[gamma-Glu] 5-hydrolase (decyclizing) | 5-10-METHENYL-THF-GLU-N + H2O ⇌ FORMYL-THF-GLU-N + H+ | system | 3.5.4.9 | WP_005931966.1 | -

Genes: WP_050762812.1, WP_005931966.1